One subsystem of AGORA 1.03 Bacteroides sp. 9_1_42FAA, a genome-scale metabolic model of Bacteroides sp. 9_1_42FAA: 68 reactions and 38 genes.

reaction | equation | compartment | EC | gene rule | PMID
2,3-Cyclic UMP 3-nucleotidohydrolase | 2,3-cyclic UMP(1-) + H2O → 3-UMP(2-) + H+ | cytosol | - | 457395.6.peg.1483 or 457395.6.peg.4098 | -
2,3-Cyclic CMP 3-nucleotidohydrolase | 2,3-Cyclic CMP + H2O → 3-cmp + H+ | cytosol | - | 457395.6.peg.1483 or 457395.6.peg.4098 | -
2,3-Cyclic AMP 3-nucleotidohydrolase | 2,3-Cyclic AMP + H2O → 3-AMP(2-) + H+ | cytosol | - | 457395.6.peg.1483 or 457395.6.peg.4098 | -
2,3-Cyclic GMP 3-nucleotidohydrolase | 2,3-Cyclic GMP + H2O → 3-GMP + H+ | cytosol | - | 457395.6.peg.1483 or 457395.6.peg.4098 | -
Adenylate Kinase | AMP + ATP ⇌ 2 ADP | cytosol | 2.7.4.3 | 457395.6.peg.4376 or 457395.6.peg.4377 | -
Adentylate Kinase (GTP) | AMP + GTP ⇌ ADP + GDP | cytosol | 2.7.4.10, 2.7.4.4 | 457395.6.peg.4376 or 457395.6.peg.4377 | -
ADPribose Diphosphatase | ADPribose + H2O → AMP + 2 H+ + alpha-D-Ribose 5-phosphate | cytosol | 3.6.1.13 | 457395.6.peg.2726 | -
Adenylyl-Selenate Kinase | Adenylylselenate + ATP → 3-Phosphoadenylylselenate + ADP + H+ | cytosol | 2.7.1.25 | 457395.6.peg.4584 | -
Adenylosuccinate Synthase | L-aspartate(1-) + GTP + IMP → N6-(1,2-Dicarboxyethyl)-AMP + GDP + 2 H+ + phosphate | cytosol | 6.3.4.4 | 457395.6.peg.4034 | -
AMP nucleosidase | AMP + H2O → Adenine + alpha-D-Ribose 5-phosphate | cytosol | 3.2.2.4 | 457395.6.peg.2666 | -
Purine-Nucleoside Phosphorylase (Adenosine) | Adenosine + phosphate ⇌ Adenine + alpha-D-Ribose 1-phosphate | cytosol | 2.4.2.1 | 457395.6.peg.3657 or 457395.6.peg.4301 | -
Purine-Nucleoside Phosphorylase (Xanthosine) | phosphate + xanthosine ⇌ alpha-D-Ribose 1-phosphate + Xanthine | cytosol | 2.4.2.-, 2.4.2.1 | 457395.6.peg.3657 or 457395.6.peg.4301 | -
3, 5-Bisphosphate Nucleotidase | H2O + adenosine 3,5-bismonophosphate(4-) → AMP + phosphate | cytosol | 3.1.3.7, 3.1.3.97 | 457395.6.peg.4586 | -
ATPcytidine 5-Phosphotransferase | ATP + Cytidine → ADP + CMP + H+ | cytosol | 2.7.1.213, 2.7.1.48 | 457395.6.peg.2336 or 457395.6.peg.3212 | -
cytidine kinase (GTP) | Cytidine + GTP → CMP + GDP + H+ | cytosol | 2.7.1.213, 2.7.1.48 | 457395.6.peg.2336 or 457395.6.peg.3212 | -
Cytidylate Kinase (CMP) | ATP + CMP ⇌ ADP + CDP | cytosol | 2.7.4.14, 2.7.4.25 | 457395.6.peg.2868 or 457395.6.peg.3824 | -
adenylate kinase (CTP) | AMP + CTP ⇌ ADP + CDP | cytosol | - | 457395.6.peg.4376 or 457395.6.peg.4377 | -
Nucleoside-Diphosphate Kinase (ATP:CDP) | ATP + CDP ⇌ ADP + CTP | cytosol | 2.7.4.6 | 457395.6.peg.3930 | -
ribonucleoside-triphosphate reductase (CTP) | CTP + Reduced thioredoxin → dCTP + H2O + Oxidized thioredoxin | cytosol | 1.17.4.2 | 457395.6.peg.2840 or 457395.6.peg.4349 | -
adenylate kinase (dCTP) | AMP + dCTP ⇌ ADP + dCDP | cytosol | - | 457395.6.peg.4376 or 457395.6.peg.4377 | -
Cytidylate Kinase (dCMP) | ATP + dCMP ⇌ ADP + dCDP | cytosol | 2.7.4.13, 2.7.4.14, 2.7.4.25 | 457395.6.peg.2868 or 457395.6.peg.3824 | -
Nucleoside-Diphosphate Kinase (ATP:dCDP) | ATP + dCDP ⇌ ADP + dCTP | cytosol | 2.7.4.6 | 457395.6.peg.3930 | -
Ribonucleoside-Diphosphate Reductase (CDP) | CDP + Reduced thioredoxin → dCDP + H2O + Oxidized thioredoxin | cytosol | 1.17.4.1 | 457395.6.peg.1829 and 457395.6.peg.1830 | -
Deoxyguanylate Kinase (dGMP:ATP) | ATP + dGMP ⇌ ADP + dGDP | cytosol | 2.7.4.12, 2.7.4.13, 2.7.4.8 | 457395.6.peg.4339 | -
adenylate kinase (dGTP) | AMP + dGTP ⇌ ADP + dGDP | cytosol | - | 457395.6.peg.4376 or 457395.6.peg.4377 | -
Nucleoside-Diphosphate Kinase (ATP:dGDP) | ATP + dGDP ⇌ ADP + dGTP | cytosol | 2.7.4.6 | 457395.6.peg.3930 | -
Nucleoside triphosphate tripolyhydrolase | dGTP + H2O → Deoxyguanosine + triphosphate(5-) | cytosol | 3.1.5.1 | 457395.6.peg.3195 or 457395.6.peg.580 | -
adenylate kinase (Inorganic triphosphate) | AMP + triphosphate(5-) ⇌ ADP + Diphosphate | cytosol | 2.7.4.3 | 457395.6.peg.4376 and 457395.6.peg.4377 | -
Deoxyuridine Kinase (ATP:Deoxyuridine) | ATP + Deoxyuridine → ADP + dUMP + H+ | cytosol | 2.7.1.145, 2.7.1.21 | 457395.6.peg.3258 | -
Thymidylate Synthase | dUMP + 5,10-Methylenetetrahydrofolate → 7,8-Dihydrofolate + dTMP | cytosol | 2.1.1.45 | 457395.6.peg.2521 or 457395.6.peg.3812 or 457395.6.peg.4542 | -
DTMP Kinase | ATP + dTMP → ADP + dTDP | cytosol | 2.7.4.12, 2.7.4.13, 2.7.4.9 | - | -
adenylate kinase (dTTP) | AMP + dTTP ⇌ ADP + dTDP | cytosol | - | 457395.6.peg.4376 or 457395.6.peg.4377 | -
Nucleoside-Diphosphate Kinase (ATP:dTDP) | ATP + dTDP ⇌ ADP + dTTP | cytosol | 2.7.4.6 | 457395.6.peg.3930 | -
Nucleoside triphosphate pyrophosphorylase (dttp) | dTTP + H2O → dTMP + H+ + Diphosphate | cytosol | 3.6.1.19, 3.6.1.9 | - | -
ATP:dUMP Phosphotransferase | ATP + dUMP ⇌ ADP + dUDP | cytosol | - | 457395.6.peg.3900 | -
adenylate kinase (dUTP) | AMP + dUTP ⇌ ADP + dUDP | cytosol | - | 457395.6.peg.4376 or 457395.6.peg.4377 | -
Nucleoside-Diphosphate Kinase (ATP:dUDP) | ATP + dUDP ⇌ ADP + dUTP | cytosol | 2.7.4.6 | 457395.6.peg.3930 | -
Deoxyuridine Phosphorylase | Deoxyuridine + phosphate ⇌ 2-Deoxy-D-ribose 1-phosphate + uracil | cytosol | 2.4.2.1, 2.4.2.2, 2.4.2.3 | 457395.6.peg.3657 or 457395.6.peg.4301 | -
IMP Dehydrogenase | H2O + IMP + NAD+ → H+ + NADH + Xanthosine 5-phosphate | cytosol | 1.1.1.205 | 457395.6.peg.4595 | -
GMP Synthase | ATP + L-glutamine + H2O + Xanthosine 5-phosphate → AMP + L-glutamate(1-) + GMP + 2 H+ + Diphosphate | cytosol | 6.3.5.2 | 457395.6.peg.2200 or 457395.6.peg.3736 or 457395.6.peg.3737 | -
Guanylate Kinase (GMP:ATP) | ATP + GMP ⇌ ADP + GDP | cytosol | 2.7.4.8 | 457395.6.peg.4339 | -
guanylate kinase (GMPdATP) | dATP + GMP ⇌ dADP + GDP | cytosol | 2.7.4.8 | 457395.6.peg.4339 | -
adenylate kinase (dATP) | AMP + dATP ⇌ ADP + dADP | cytosol | - | 457395.6.peg.4376 or 457395.6.peg.4377 | -
Nucleoside-Diphosphate Kinase (ATP:dADP) | ATP + dADP ⇌ ADP + dATP | cytosol | 2.7.4.6 | 457395.6.peg.3930 | -
ATP:AMP Phosphotransferase Ec:2.7.4.11 | ATP + dAMP(2-) ⇌ ADP + dADP | cytosol | - | 457395.6.peg.4376 and 457395.6.peg.4377 | -
5-Nucleotidase (GMP) | GMP + H2O → Guanosine + phosphate | cytosol | 3.1.3.5 | 457395.6.peg.1483 or (457395.6.peg.637 and 457395.6.peg.638) | -
5-Nucleotidase (XMP) | H2O + Xanthosine 5-phosphate → phosphate + xanthosine | cytosol | 3.1.3.5 | 457395.6.peg.1483 or (457395.6.peg.637 and 457395.6.peg.638) | -
Nucleoside-Diphosphate Kinase (ATP:GDP) | ATP + GDP ⇌ ADP + GTP | cytosol | 2.7.4.6 | 457395.6.peg.3930 | -
Nucleoside-Diphosphate Kinase (ATP:UDP) | ATP + UDP ⇌ ADP + UTP | cytosol | 2.7.4.6 | 457395.6.peg.3930 | -
CTP Synthase (NH3) | ATP + Ammonium + UTP → ADP + CTP + 2 H+ + phosphate | cytosol | 6.3.4.2 | 457395.6.peg.2622 | -
UTPcytidine 5-phosphotransferase | Cytidine + UTP → CMP + H+ + UDP | cytosol | - | 457395.6.peg.2336 or 457395.6.peg.3212 | -
ribonucleoside-triphosphate reductase (UTP) | Reduced thioredoxin + UTP → dUTP + H2O + Oxidized thioredoxin | cytosol | 1.17.4.2 | 457395.6.peg.2840 or 457395.6.peg.4349 | -
Uridine triphosphate:AMP phosphotransferase | AMP + UTP ⇌ ADP + UDP | cytosol | - | 457395.6.peg.4376 or 457395.6.peg.4377 | -
5-Nucleotidase (dAMP) | dAMP(2-) + H2O → 2-deoxyadenosine + phosphate | cytosol | 3.1.3.5, 3.1.3.89 | 457395.6.peg.1483 or (457395.6.peg.637 and 457395.6.peg.638) | -
5-Nucleotidase (AMP) | AMP + H2O → Adenosine + phosphate | cytosol | 3.1.3.5 | 457395.6.peg.1483 or (457395.6.peg.637 and 457395.6.peg.638) | -
5-Nucleotidase (dGMP) | dGMP + H2O → Deoxyguanosine + phosphate | cytosol | 3.1.3.5, 3.1.3.89 | 457395.6.peg.1483 or (457395.6.peg.637 and 457395.6.peg.638) | -
guanosine-3,5-bis(diphosphate) 3-diphosphatase | H2O + Guanosine 3,5-bis(diphosphate) → GDP + Diphosphate | cytosol | 3.1.7.2 | 457395.6.peg.3851 | -
Ribonucleoside-Diphosphate Reductase (ADP) | ADP + Reduced thioredoxin → dADP + H2O + Oxidized thioredoxin | cytosol | 1.17.4.1 | 457395.6.peg.1829 and 457395.6.peg.1830 | -
Ribonucleoside-Diphosphate Reductase (GDP) | GDP + Reduced thioredoxin → dGDP + H2O + Oxidized thioredoxin | cytosol | 1.17.4.1 | 457395.6.peg.1829 and 457395.6.peg.1830 | -
Ribonucleoside-Diphosphate Reductase (UDP) | Reduced thioredoxin + UDP → dUDP + H2O + Oxidized thioredoxin | cytosol | 1.17.4.1 | 457395.6.peg.1829 and 457395.6.peg.1830 | -
ribonucleoside-triphosphate reductase (ATP) | ATP + Reduced thioredoxin → dATP + H2O + Oxidized thioredoxin | cytosol | 1.17.4.2 | 457395.6.peg.2840 or 457395.6.peg.4349 | -
ribonucleoside-triphosphate reductase (GTP) | GTP + Reduced thioredoxin → dGTP + H2O + Oxidized thioredoxin | cytosol | 1.17.4.2 | 457395.6.peg.2840 or 457395.6.peg.4349 | -
Sulfate Adenylyltransferase | ATP + H+ + sulfate → 5-adenylyl sulfate(2-) + Diphosphate | cytosol | 2.7.7.4 | 457395.6.peg.4582 and 457395.6.peg.4583 | -
Adenylyl-Sulfate Kinase | 5-adenylyl sulfate(2-) + ATP → ADP + H+ + Phosphoadenosine phosphosulfate | cytosol | 2.7.1.25 | 457395.6.peg.4584 | -
Thymidine Kinase (ATP:Thymidine) | ATP + Thymidine → ADP + dTMP + H+ | cytosol | 2.7.1.145, 2.7.1.21 | 457395.6.peg.3258 | -
UMP Kinase | ATP + UMP ⇌ ADP + UDP | cytosol | 2.7.4.14, 2.7.4.22, 2.7.4.4 | 457395.6.peg.3900 | -
ITPcytidine 5-phosphotransferase | Cytidine + ITP(3-) → CMP + H+ + IDP(3-) | cytosol | - | 457395.6.peg.2868 or 457395.6.peg.3824 | -
Nucleoside-Diphosphate Kinase (ATP:IDP) | ATP + IDP(3-) ⇌ ADP + ITP(3-) | cytosol | 2.7.4.6 | 457395.6.peg.3930 | -

Subsystem: Nucleotide interconversion